A KEGG organism pathway
Organism: Sphingomonas aliaeris (Prokaryotes > Bacteria > Alphaproteobacteria > Sphingomonas)
Projected from a reference pathway through KEGG orthologs, so not all of it need apply to this organism.

Reaction sequence 1:
(1) beta-D-Glucose 6-phosphate => D-Glucono-1,5-lactone 6-phosphate. beta-D-Glucose 6-phosphate + NADP+ <=> D-Glucono-1,5-lactone 6-phosphate + NADPH + H+ (R02736, EC 1.1.1.363, 1.1.1.49). Catalysed by glucose-6-phosphate 1-dehydrogenase: zwf (H5J25_09970). Alternatively: beta-D-Glucose 6-phosphate + NAD+ <=> D-Glucono-1,5-lactone 6-phosphate + NADH + H+ (R10907, EC 1.1.1.363). Catalysed by glucose-6-phosphate 1-dehydrogenase: zwf.
(2) D-Glucono-1,5-lactone 6-phosphate => 6-Phospho-D-gluconate. D-Glucono-1,5-lactone 6-phosphate + H2O <=> 6-Phospho-D-gluconate (R02035, EC 3.1.1.31). Catalysed by 6-phosphogluconolactonase: pgl (H5J25_09975); 6-phosphogluconolactonase: H5J25_14800.
(3) 6-Phospho-D-gluconate => D-Ribulose 5-phosphate. 6-Phospho-D-gluconate + NADP+ <=> D-Ribulose 5-phosphate + CO2 + NADPH + H+ (R01528, EC 1.1.1.44). Catalysed by 6-phosphogluconate dehydrogenase: gnd (H5J25_14105). Alternatively: 6-Phospho-D-gluconate + NAD+ <=> D-Ribulose 5-phosphate + CO2 + NADH + H+ (R10221, EC 1.1.1.343). Catalysed by 6-phosphogluconate dehydrogenase: gnd.
(4) D-Ribulose 5-phosphate <=> D-Xylulose 5-phosphate (R01529, EC 5.1.3.1). Catalysed by ribulose-phosphate 3-epimerase: H5J25_17960.
(5) From the product of step 3: D-Ribulose 5-phosphate <=> D-Ribose 5-phosphate. D-Ribose 5-phosphate <=> D-Ribulose 5-phosphate (R01056, EC 5.3.1.6). Catalysed by ribose 5-phosphate isomerase A: rpiA (H5J25_14120); ribose 5-phosphate isomerase B: rpiB (H5J25_18150).
(6) D-Ribose 5-phosphate + D-Xylulose 5-phosphate <=> Sedoheptulose 7-phosphate + D-Glyceraldehyde 3-phosphate. Sedoheptulose 7-phosphate + D-Glyceraldehyde 3-phosphate <=> D-Ribose 5-phosphate + D-Xylulose 5-phosphate (R01641, EC 2.2.1.1). Catalysed by transketolase: H5J25_00300, H5J25_00305, tkt (H5J25_14115).
(7) Sedoheptulose 7-phosphate + D-Glyceraldehyde 3-phosphate <=> D-Erythrose 4-phosphate + D-Fructose 6-phosphate (R08575, EC 2.2.1.2). Catalysed by transaldolase: tal (H5J25_14110).
(8) D-Erythrose 4-phosphate + D-Xylulose 5-phosphate <=> D-Fructose 6-phosphate + D-Glyceraldehyde 3-phosphate. D-Fructose 6-phosphate + D-Glyceraldehyde 3-phosphate <=> D-Erythrose 4-phosphate + D-Xylulose 5-phosphate (R01067, EC 2.2.1.1). Catalysed by transketolase: H5J25_00300, H5J25_00305, tkt.
(9) D-Fructose 6-phosphate <=> alpha-D-Glucose 6-phosphate. alpha-D-Glucose 6-phosphate <=> D-Fructose 6-phosphate (R13199, EC 5.3.1.9). Catalysed by glucose-6-phosphate isomerase: pgi (H5J25_16465).
(10) alpha-D-Glucose 6-phosphate <=> beta-D-Glucose 6-phosphate (R02739, EC 5.3.1.9). Catalysed by glucose-6-phosphate isomerase: pgi.

Reaction sequence 2:
(1) Glycerone phosphate <=> D-Glyceraldehyde 3-phosphate. D-Glyceraldehyde 3-phosphate <=> Glycerone phosphate (R01015, EC 5.3.1.1). Catalysed by triosephosphate isomerase (TIM): H5J25_07825.
(2) D-Glyceraldehyde 3-phosphate <=> 3-Phospho-D-glyceroyl phosphate. D-Glyceraldehyde 3-phosphate + Orthophosphate + NAD+ <=> 3-Phospho-D-glyceroyl phosphate + NADH + H+ (R01061, EC 1.2.1.12). Catalysed by glyceraldehyde 3-phosphate dehydrogenase (phosphorylating): gap (H5J25_11680).
(3) 3-Phospho-D-glyceroyl phosphate <=> 3-Phospho-D-glycerate. ATP + 3-Phospho-D-glycerate <=> ADP + 3-Phospho-D-glyceroyl phosphate (R01512, EC 2.7.2.3). Catalysed by phosphoglycerate kinase: H5J25_11670.
(4) 3-Phospho-D-glycerate <=> 2-Phospho-D-glycerate. 2-Phospho-D-glycerate <=> 3-Phospho-D-glycerate (R01518, EC 5.4.2.11). Catalysed by 2,3-bisphosphoglycerate-dependent phosphoglycerate mutase: gpmA (H5J25_14400).
(5) 2-Phospho-D-glycerate <=> Phosphoenolpyruvate. 2-Phospho-D-glycerate <=> Phosphoenolpyruvate + H2O (R00658, EC 4.2.1.11). Catalysed by enolase 1/2/3: eno (H5J25_08555).
(6) Phosphoenolpyruvate => Pyruvate. ATP + Pyruvate <=> ADP + Phosphoenolpyruvate (R00200, EC 2.7.1.40). Catalysed by pyruvate kinase: pyk (H5J25_14360).

Reaction sequence 3:
(1) beta-D-Glucose 6-phosphate => D-Glucono-1,5-lactone 6-phosphate. Reaction R02736 (zwf), as in step 1 of reaction sequence 1.
(2) D-Glucono-1,5-lactone 6-phosphate => 6-Phospho-D-gluconate. Reaction R02035 (pgl, H5J25_14800), as in step 2 of reaction sequence 1.
(3) 6-Phospho-D-gluconate => 2-Dehydro-3-deoxy-6-phospho-D-gluconate. 6-Phospho-D-gluconate <=> 2-Dehydro-3-deoxy-6-phospho-D-gluconate + H2O (R02036, EC 4.2.1.12). Catalysed by phosphogluconate dehydratase: H5J25_09980.
(4) 2-Dehydro-3-deoxy-6-phospho-D-gluconate <=> D-Glyceraldehyde 3-phosphate + Pyruvate (R05605, EC 4.1.2.14). Catalysed by 2-dehydro-3-deoxyphosphogluconate aldolase / (4S)-4-hydroxy-2-oxoglutarate aldolase: eda (H5J25_09990).

Reaction sequence 4:
(1) 3-Phospho-D-glycerate => 3-Phosphonooxypyruvate. 3-Phospho-D-glycerate + NAD+ <=> 3-Phosphonooxypyruvate + NADH + H+ (R01513, EC 1.1.1.95). Catalysed by D-3-phosphoglycerate dehydrogenase / 2-oxoglutarate reductase: H5J25_03270.
(2) 3-Phosphonooxypyruvate => O-Phospho-L-serine. O-Phospho-L-serine + 2-Oxoglutarate <=> 3-Phosphonooxypyruvate + L-Glutamate (R04173, EC 2.6.1.52). Catalysed by phosphoserine aminotransferase: H5J25_03265.
(3) O-Phospho-L-serine => L-Serine. O-Phospho-L-serine + H2O <=> L-Serine + Orthophosphate (R00582, EC 3.1.3.3). Catalysed by phosphoserine phosphatase: serB (H5J25_11225).

Reaction sequence 5:
(1) Oxaloacetate + Acetyl-CoA <=> Citrate. Citrate + CoA <=> Acetyl-CoA + H2O + Oxaloacetate (R00351, EC 2.3.3.1). Catalysed by citrate synthase: H5J25_07760.
(2) Citrate => Isocitrate. Citrate <=> cis-Aconitate + H2O (R01325, EC 4.2.1.3). Catalysed by aconitate hydratase: acnA (H5J25_08360). Then: Isocitrate <=> cis-Aconitate + H2O (R01900, EC 4.2.1.3). Catalysed by aconitate hydratase: acnA. Alternatively: Citrate <=> Isocitrate (R01324, EC 4.2.1.3). Catalysed by aconitate hydratase: acnA.
(3) Isocitrate => 2-Oxoglutarate. Isocitrate + NADP+ <=> Oxalosuccinate + NADPH + H+ (R01899, EC 1.1.1.42). Catalysed by isocitrate dehydrogenase: H5J25_09100. Then: Oxalosuccinate <=> 2-Oxoglutarate + CO2 (R00268, EC 1.1.1.42). Catalysed by isocitrate dehydrogenase: H5J25_09100. Alternatively: Isocitrate + NADP+ <=> 2-Oxoglutarate + CO2 + NADPH + H+ (R00267, EC 1.1.1.42). Catalysed by isocitrate dehydrogenase: H5J25_09100.

Reaction sequence 6:
(1) L-Serine => O-Acetyl-L-serine. L-Serine + Acetyl-CoA <=> O-Acetyl-L-serine + CoA (R00586, EC 2.3.1.30). Catalysed by serine O-acetyltransferase: H5J25_04830, H5J25_06260, H5J25_07255.
(2) O-Acetyl-L-serine + Hydrogen sulfide => L-Cysteine. O-Acetyl-L-serine + Hydrogen sulfide <=> L-Cysteine + Acetate (R00897, EC 2.5.1.47). Catalysed by cysteine synthase: cysK (H5J25_09815), H5J25_12555.

Reaction sequence 7:
(1) Phosphoenolpyruvate + CO2 => Oxaloacetate. Orthophosphate + Oxaloacetate <=> H2O + Phosphoenolpyruvate + CO2 (R00345, EC 4.1.1.31). Catalysed by phosphoenolpyruvate carboxylase: ppc (H5J25_18120).
(2) Oxaloacetate <=> (S)-Malate. (S)-Malate + NAD+ <=> Oxaloacetate + NADH + H+ (R00342, EC 1.1.1.37). Catalysed by malate dehydrogenase: mdh (H5J25_03655).

Reaction sequence 8:
(1) (S)-Malate <=> Pyruvate + CO2. (S)-Malate + NADP+ <=> Pyruvate + CO2 + NADPH + H+ (R00216, EC 1.1.1.40). Catalysed by malate dehydrogenase (oxaloacetate-decarboxylating)(NADP+): H5J25_01315.
(2) Pyruvate => Phosphoenolpyruvate. ATP + Pyruvate + Orthophosphate <=> AMP + Phosphoenolpyruvate + Diphosphate (R00206, EC 2.7.9.1). Catalysed by pyruvate, orthophosphate dikinase: H5J25_05445.

Reaction sequence 9 (genes listed for only part of it):
(1) CO2 + D-Ribulose 1,5-bisphosphate => 3-Phospho-D-glycerate. Reaction R00024. No gene is listed for this step.
(2) 3-Phospho-D-glycerate <=> 3-Phospho-D-glyceroyl phosphate. Reaction R01512 (H5J25_11670), as in step 3 of reaction sequence 2.
(3) 3-Phospho-D-glyceroyl phosphate <=> D-Glyceraldehyde 3-phosphate. Reaction R01061 (gap), as in step 2 of reaction sequence 2.
(4) D-Glyceraldehyde 3-phosphate <=> Glycerone phosphate. Reaction R01015 (H5J25_07825), as in step 1 of reaction sequence 2.
(5) D-Glyceraldehyde 3-phosphate + Glycerone phosphate <=> D-Fructose 1,6-bisphosphate. D-Fructose 1,6-bisphosphate <=> Glycerone phosphate + D-Glyceraldehyde 3-phosphate (R01068, EC 4.1.2.13). Catalysed by fructose-bisphosphate aldolase, class I: H5J25_11660.
(6) D-Fructose 1,6-bisphosphate => D-Fructose 6-phosphate. D-Fructose 1,6-bisphosphate + H2O <=> D-Fructose 6-phosphate + Orthophosphate (R00762, EC 3.1.3.11). Catalysed by fructose-1,6-bisphosphatase II / sedoheptulose-1,7-bisphosphatase: glpX (H5J25_13000).
(7) D-Fructose 6-phosphate + D-Glyceraldehyde 3-phosphate <=> D-Erythrose 4-phosphate + D-Xylulose 5-phosphate. Reaction R01067 (H5J25_00300, H5J25_00305, tkt), as in step 8 of reaction sequence 1.
(8) D-Erythrose 4-phosphate + Glycerone phosphate => Sedoheptulose 1,7-bisphosphate. Sedoheptulose 1,7-bisphosphate <=> Glycerone phosphate + D-Erythrose 4-phosphate (R01829, EC 4.1.2.13). Catalysed by fructose-bisphosphate aldolase, class I: H5J25_11660.
(9) From the product of step 7: D-Erythrose 4-phosphate + D-Fructose 6-phosphate <=> Sedoheptulose 7-phosphate + D-Glyceraldehyde 3-phosphate. Reaction R08575 (tal), as in step 7 of reaction sequence 1.
(10) From the product of step 8: Sedoheptulose 1,7-bisphosphate => Sedoheptulose 7-phosphate. Sedoheptulose 1,7-bisphosphate + H2O <=> Sedoheptulose 7-phosphate + Orthophosphate (R01845, EC 3.1.3.11, 3.1.3.37). Catalysed by fructose-1,6-bisphosphatase II / sedoheptulose-1,7-bisphosphatase: glpX.
(11) Sedoheptulose 7-phosphate + D-Glyceraldehyde 3-phosphate <=> D-Ribose 5-phosphate + D-Xylulose 5-phosphate. Reaction R01641 (H5J25_00300, H5J25_00305, tkt), as in step 6 of reaction sequence 1.
(12) D-Ribose 5-phosphate <=> D-Ribulose 5-phosphate. Reaction R01056 (rpiA, rpiB), as in step 5 of reaction sequence 1.
(13) From the product of step 11: D-Xylulose 5-phosphate <=> D-Ribulose 5-phosphate. Reaction R01529 (H5J25_17960), as in step 4 of reaction sequence 1.
(14) D-Ribulose 5-phosphate => D-Ribulose 1,5-bisphosphate. Reaction R01523. No gene is listed for this step.

Reaction sequence 10 (genes listed for only part of it):
(1) Acetyl-CoA + Oxaloacetate <=> Citrate. Reaction R00351 (H5J25_07760), as in step 1 of reaction sequence 5.
(2) Citrate => Isocitrate. Reaction R01325 (acnA), as in step 2 of reaction sequence 5. Then: Reaction R01900 (acnA), as in step 2 of reaction sequence 5. Alternatively: Reaction R01324 (acnA), as in step 2 of reaction sequence 5.
(3) Isocitrate => 2-Oxoglutarate. Reaction R01899 (H5J25_09100), as in step 3 of reaction sequence 5. Then: Reaction R00268 (H5J25_09100), as in step 3 of reaction sequence 5. Alternatively: Reaction R00267 (H5J25_09100), as in step 3 of reaction sequence 5.
(4) 2-Oxoglutarate + Enzyme N6-(lipoyl)lysine => [Dihydrolipoyllysine-residue succinyltransferase] S-succinyldihydrolipoyllysine. Reaction R00621 then R03316 or R01700. No gene is listed for this step.
(5) [Dihydrolipoyllysine-residue succinyltransferase] S-succinyldihydrolipoyllysine => Succinyl-CoA + Enzyme N6-(dihydrolipoyl)lysine. Succinyl-CoA + Enzyme N6-(dihydrolipoyl)lysine <=> CoA + [Dihydrolipoyllysine-residue succinyltransferase] S-succinyldihydrolipoyllysine (R02570, EC 2.3.1.61). Catalysed by 2-oxoglutarate dehydrogenase E2 component (dihydrolipoamide succinyltransferase): odhB (H5J25_03670).
(6) Enzyme N6-(dihydrolipoyl)lysine => Enzyme N6-(lipoyl)lysine. Enzyme N6-(dihydrolipoyl)lysine + NAD+ <=> Enzyme N6-(lipoyl)lysine + NADH + H+ (R07618, EC 1.8.1.4). Catalysed by dihydrolipoyl dehydrogenase: lpdA (H5J25_03675), lpdA (H5J25_10805).
(7) Succinyl-CoA <=> Succinate. ATP + Succinate + CoA <=> ADP + Orthophosphate + Succinyl-CoA (R00405, EC 6.2.1.5). Catalysed by succinyl-CoA synthetase alpha subunit: sucD (H5J25_03660); succinyl-CoA synthetase beta subunit: sucC (H5J25_17495).
(8) Succinate <=> Fumarate. Quinone + Succinate <=> Hydroquinone + Fumarate (R02164, EC 1.3.5.1). Catalysed by succinate dehydrogenase flavoprotein subunit: H5J25_03620; succinate dehydrogenase iron-sulfur subunit: H5J25_03640; succinate dehydrogenase cytochrome b subunit: sdhC (H5J25_03610); succinate dehydrogenase membrane anchor subunit: sdhD (H5J25_03615).
(9) Fumarate <=> (S)-Malate. (S)-Malate <=> Fumarate + H2O (R01082, EC 4.2.1.2). Catalysed by fumarate hydratase, class I: H5J25_05050; fumarate hydratase, class II: fumC (H5J25_16085).
(10) (S)-Malate <=> Oxaloacetate. Reaction R00342 (mdh), as in step 2 of reaction sequence 7.

Reaction sequence 11 (genes listed for only part of it):
(1) Acetyl-CoA + Oxaloacetate <=> Citrate. Reaction R00351 (H5J25_07760), as in step 1 of reaction sequence 5.
(2) Citrate => cis-Aconitate. Reaction R01325 (acnA), as in step 2 of reaction sequence 5.
(3) cis-Aconitate => Isocitrate. Reaction R01900 (acnA), as in step 2 of reaction sequence 5.
(4) Isocitrate => Glyoxylate. Isocitrate <=> Succinate + Glyoxylate (R00479, EC 4.1.3.1). Catalysed by isocitrate/methylisocitrate lyase: H5J25_06695.
(5) Acetyl-CoA + Glyoxylate => (S)-Malate. L-Malyl-CoA <=> Acetyl-CoA + Glyoxylate (R00473). No gene is listed for this reaction. Then: L-Malyl-CoA + H2O <=> (S)-Malate + CoA (R10612, EC 3.1.2.30). Catalysed by (3S)-malyl-CoA thioesterase: H5J25_02820.
(6) (S)-Malate <=> Oxaloacetate. Reaction R00342 (mdh), as in step 2 of reaction sequence 7.

Reaction sequence 12 (genes listed for only part of it):
(1) Propanoyl-CoA => (S)-Methylmalonyl-CoA. ATP + Propanoyl-CoA + HCO3- <=> ADP + Orthophosphate + (S)-Methylmalonyl-CoA (R01859, EC 6.4.1.3). Catalysed by propionyl-CoA carboxylase alpha subunit: H5J25_13160; propionyl-CoA carboxylase beta subunit: H5J25_13200.
(2) (S)-Methylmalonyl-CoA => (R)-Methylmalonyl-CoA. (R)-Methylmalonyl-CoA <=> (S)-Methylmalonyl-CoA (R02765, EC 5.1.99.1). Catalysed by methylmalonyl-CoA/ethylmalonyl-CoA epimerase: mce (H5J25_13190).
(3) (R)-Methylmalonyl-CoA => Succinyl-CoA. Reaction R00833. No gene is listed for this step.

Further reactions:
  Acetyl-CoA => Malonyl-CoA. ATP + Acetyl-CoA + HCO3- <=> ADP + Orthophosphate + Malonyl-CoA (R00742, EC 6.4.1.2). Catalysed by acetyl-CoA carboxylase carboxyl transferase subunit beta: H5J25_08685; acetyl-CoA carboxylase biotin carboxyl carrier protein: accB (H5J25_06225).
  (S)-3-Hydroxybutanoyl-CoA <=> Acetoacetyl-CoA. (S)-3-Hydroxybutanoyl-CoA + NAD+ <=> Acetoacetyl-CoA + NADH + H+ (R01975, EC 1.1.1.35). Catalysed by 3-hydroxyacyl-CoA dehydrogenase: H5J25_11740.
  Acetoacetyl-CoA <=> Acetyl-CoA. 2 Acetyl-CoA <=> CoA + Acetoacetyl-CoA (R00238, EC 2.3.1.9). Catalysed by acetyl-CoA C-acetyltransferase: H5J25_08020, H5J25_08390, H5J25_13145, H5J25_15980.
  Acetoacetyl-CoA <=> (R)-3-Hydroxybutanoyl-CoA. (R)-3-Hydroxybutanoyl-CoA + NADP+ <=> Acetoacetyl-CoA + NADPH + H+ (R01977, EC 1.1.1.36). Catalysed by acetoacetyl-CoA reductase: phbB (H5J25_01040).
  (2S)-Ethylmalonyl-CoA <=> (2R)-Ethylmalonyl-CoA (R09979, EC 5.1.99.1). Catalysed by methylmalonyl-CoA/ethylmalonyl-CoA epimerase: mce.
  alpha-D-Glucose => alpha-D-Glucose 6-phosphate. ATP + alpha-D-Glucose <=> ADP + alpha-D-Glucose 6-phosphate (R01786, EC 2.7.1.2). Catalysed by glucokinase: glk (H5J25_09985).
  Hydrogen peroxide => Oxygen. 2 Hydrogen peroxide <=> Oxygen + 2 H2O (R00009, EC 1.11.1.6). Catalysed by catalase: H5J25_14450.
  Glycine => L-Serine. 5,10-Methylenetetrahydrofolate + Glycine + H2O <=> Tetrahydrofolate + L-Serine (R00945, EC 2.1.2.1). Catalysed by glycine hydroxymethyltransferase: H5J25_18155.
  Glycine => Ammonia. Glycine + Tetrahydrofolate + NAD+ <=> 5,10-Methylenetetrahydrofolate + Ammonia + CO2 + NADH + H+ (R01221, EC 1.4.1.27). Catalysed by glycine cleavage system P protein (glycine dehydrogenase) subunit 1: gcvPA (H5J25_05530); dihydrolipoyl dehydrogenase: lpdA; glycine cleavage system H protein: gcvH (H5J25_05525).
  Acetate => Acetyl-CoA. ATP + Acetate + CoA <=> AMP + Diphosphate + Acetyl-CoA (R00235, EC 6.2.1.1). Catalysed by acetyl-CoA synthetase: acs (H5J25_08940).
  Formate + Tetrahydrofolate => 10-Formyltetrahydrofolate. Tetrahydrofolate + Formate + ATP <=> ADP + Orthophosphate + 10-Formyltetrahydrofolate (R00943, EC 6.3.4.3). Catalysed by formate--tetrahydrofolate ligase: H5J25_09490.
  10-Formyltetrahydrofolate => 5,10-Methenyltetrahydrofolate. 5,10-Methenyltetrahydrofolate + H2O <=> 10-Formyltetrahydrofolate + H+ (R01655, EC 3.5.4.9). Catalysed by methylenetetrahydrofolate dehydrogenase (NADP+) / methenyltetrahydrofolate cyclohydrolase: folD (H5J25_16295).
  5,10-Methenyltetrahydrofolate => 5,10-Methylenetetrahydrofolate. 5,10-Methylenetetrahydrofolate + NADP+ <=> 5,10-Methenyltetrahydrofolate + NADPH (R01220, EC 1.5.1.5). Catalysed by methylenetetrahydrofolate dehydrogenase (NADP+) / methenyltetrahydrofolate cyclohydrolase: folD.
  5,10-Methylenetetrahydrofolate => 5-Methyltetrahydrofolate. 5-Methyltetrahydrofolate + NAD+ <=> 5,10-Methylenetetrahydrofolate + NADH + H+ (R07168, EC 1.5.1.54). Catalysed by methylenetetrahydrofolate reductase (NADH): metF (H5J25_10945).
  3-Oxopropanoate => Acetyl-CoA. 3-Oxopropanoate + CoA + NAD+ <=> Acetyl-CoA + CO2 + NADH + H+ (R00705, EC 1.2.1.18, 1.2.1.27). Catalysed by malonate-semialdehyde dehydrogenase (acetylating) / methylmalonate-semialdehyde dehydrogenase: H5J25_16620.
  3-Oxopropanoate => Acetyl-CoA. 3-Oxopropanoate + CoA + NADP+ <=> Acetyl-CoA + CO2 + NADPH + H+ (R00706, EC 1.2.1.18). Catalysed by malonate-semialdehyde dehydrogenase (acetylating) / methylmalonate-semialdehyde dehydrogenase: H5J25_16620.
  2-Dehydro-3-deoxy-D-gluconate => 2-Dehydro-3-deoxy-6-phospho-D-gluconate. ATP + 2-Dehydro-3-deoxy-D-gluconate <=> ADP + 2-Dehydro-3-deoxy-6-phospho-D-gluconate (R01541, EC 2.7.1.45). Catalysed by 2-dehydro-3-deoxygluconokinase: H5J25_13340.
  Oxaloacetate => Phosphoenolpyruvate. ATP + Oxaloacetate <=> ADP + Phosphoenolpyruvate + CO2 (R00341, EC 4.1.1.49). Catalysed by phosphoenolpyruvate carboxykinase (ATP): H5J25_09445.
  Glycine + Lipoylprotein <=> [Protein]-S8-aminomethyldihydrolipoyllysine + CO2 (R03425, EC 1.4.4.2). Catalysed by glycine cleavage system P protein (glycine dehydrogenase) subunit 1: gcvPA.
  Dihydrolipoylprotein => Lipoylprotein. Dihydrolipoylprotein + NAD+ <=> Lipoylprotein + NADH + H+ (R03815, EC 1.8.1.4). Catalysed by dihydrolipoyl dehydrogenase: lpdA.
  D-Ribose 5-phosphate <=> 5-Phospho-alpha-D-ribose 1-diphosphate. ATP + D-Ribose 5-phosphate <=> AMP + 5-Phospho-alpha-D-ribose 1-diphosphate (R01049, EC 2.7.6.1). Catalysed by ribose-phosphate pyrophosphokinase: H5J25_17515.
  (Z)-But-2-ene-1,2,3-tricarboxylate <=> (2S,3R)-3-Hydroxybutane-1,2,3-tricarboxylate. (2S,3R)-3-Hydroxybutane-1,2,3-tricarboxylate <=> (Z)-But-2-ene-1,2,3-tricarboxylate + H2O (R04425, EC 4.2.1.99). Catalysed by aconitate hydratase A / 2-methylisocitrate dehydratase: acnA.
  Pyruvate => Acetyl-CoA. Pyruvate + CoA + NAD+ <=> Acetyl-CoA + CO2 + NADH + H+ (R00209, EC 1.2.1.104). Catalysed by pyruvate dehydrogenase E1 component subunit alpha: pdhA (H5J25_09805); pyruvate dehydrogenase E1 component subunit beta: H5J25_09800; dihydrolipoyl dehydrogenase: lpdA; pyruvate dehydrogenase E2 component (dihydrolipoyllysine-residue acetyltransferase): H5J25_10820.
  (S)-3-Hydroxybutanoyl-CoA <=> Acetoacetyl-CoA. (S)-3-Hydroxybutanoyl-CoA + NADP+ <=> Acetoacetyl-CoA + NADPH + H+ (R01976, EC 1.1.1.157). Catalysed by 3-hydroxybutyryl-CoA dehydrogenase: H5J25_01185.
  2-Oxoglutarate => Succinyl-CoA. 2-Oxoglutarate + CoA + NAD+ <=> Succinyl-CoA + CO2 + NADH + H+ (R08549, EC 1.2.1.105). Catalysed by dihydrolipoyl dehydrogenase: lpdA; 2-oxoglutarate dehydrogenase E2 component (dihydrolipoamide succinyltransferase): odhB.
  alpha-D-Glucose 6-phosphate <=> beta-D-Fructose 6-phosphate (R02740, EC 5.3.1.9). Catalysed by glucose-6-phosphate isomerase: pgi.
  L-Serine => Ammonia + Pyruvate. L-Serine <=> Pyruvate + Ammonia (R00220, EC 4.3.1.19). Catalysed by threonine dehydratase: H5J25_05935, H5J25_10890.
  Formaldehyde => Formate. S-Formylglutathione + H2O <=> Formate + Glutathione (R00527, EC 3.1.2.12). Catalysed by S-formylglutathione hydrolase: fghA (H5J25_20325).
  Formaldehyde => Formate. S-(Hydroxymethyl)glutathione + NAD+ <=> S-Formylglutathione + NADH + H+ (R06983, EC 1.1.1.284). Catalysed by S-(hydroxymethyl)glutathione dehydrogenase / alcohol dehydrogenase: H5J25_11780, H5J25_14065, H5J25_20335.
  D-Glucono-1,5-lactone => D-Gluconic acid. D-Glucono-1,5-lactone + H2O <=> D-Gluconic acid (R01519, EC 3.1.1.17). Catalysed by gluconolactonase: H5J25_01945, H5J25_07725.

This pathway is Carbon metabolism - Sphingomonas aliaeris.
KEGG pathway sari01200
Class: Pathway map

Modules complete in this genome:
  Serine biosynthesis, glycerate-3P => serine (M00020)
  Cysteine biosynthesis, serine => cysteine (M00021)
  Citrate cycle, first carbon oxidation, oxaloacetate => 2-oxoglutarate (M00010)
  Glycolysis, core module involving three-carbon compounds (M00002)
  Pentose phosphate pathway (Pentose phosphate cycle) (M00004)
  PRPP biosynthesis, ribose-5P => PRPP (M00005)
  Pentose phosphate pathway, oxidative phase, glucose-6P => ribulose-5P (M00006)
  Pentose phosphate pathway, non-oxidative phase, fructose-6P => ribose-5P (M00007)
  Entner-Doudoroff pathway, glucose-6P => glyceraldehyde-3P + pyruvate (M00008)
  CAM (Crassulacean acid metabolism), dark (M00168)
  Pyruvate oxidation, pyruvate => acetyl-CoA (M00307)
  CAM (Crassulacean acid metabolism), light (M00169)
